# Pyruvate metabolism - Solibacillus silvestris DSM 12223
KEGG pathway ssil00620
Organism: Solibacillus silvestris DSM 12223 (Prokaryotes > Bacteria > Bacilli > Solibacillus)
Derived from the reference map by orthology, which does not show that the pathway is active here.
Class: Metabolism > Carbohydrate metabolism

## Pyruvate oxidation, pyruvate => acetyl-CoA (module M00307, complete in this genome)
1. Pyruvate + Thiamin diphosphate => 2-(alpha-Hydroxyethyl)thiamine diphosphate. Pyruvate + Thiamin diphosphate <=> 2-(alpha-Hydroxyethyl)thiamine diphosphate + CO2 (R00014, EC 1.2.4.1). Catalysed by pyruvate dehydrogenase E1 component subunit alpha: SOLI23_02795; pyruvate dehydrogenase E1 component subunit beta: SOLI23_02800.
2. 2-(alpha-Hydroxyethyl)thiamine diphosphate + Enzyme N6-(lipoyl)lysine <=> [Dihydrolipoyllysine-residue acetyltransferase] S-acetyldihydrolipoyllysine + Thiamin diphosphate (R03270, EC 1.2.4.1). Catalysed by pyruvate dehydrogenase E1 component subunit alpha: SOLI23_02795; pyruvate dehydrogenase E1 component subunit beta: SOLI23_02800.
3. [Dihydrolipoyllysine-residue acetyltransferase] S-acetyldihydrolipoyllysine <=> Acetyl-CoA + Enzyme N6-(dihydrolipoyl)lysine. Acetyl-CoA + Enzyme N6-(dihydrolipoyl)lysine <=> CoA + [Dihydrolipoyllysine-residue acetyltransferase] S-acetyldihydrolipoyllysine (R02569, EC 2.3.1.12). Catalysed by pyruvate dehydrogenase E2 component (dihydrolipoyllysine-residue acetyltransferase): SOLI23_02805.
* Alternative to steps 1-3: Pyruvate => Acetyl-CoA. Pyruvate + CoA + NAD+ <=> Acetyl-CoA + CO2 + NADH + H+ (R00209, EC 1.2.1.104). Catalysed by pyruvate dehydrogenase E1 component subunit alpha: SOLI23_02795; pyruvate dehydrogenase E1 component subunit beta: SOLI23_02800; dihydrolipoyl dehydrogenase: SOLI23_02810, SOLI23_05145, SOLI23_10215; pyruvate dehydrogenase E2 component (dihydrolipoyllysine-residue acetyltransferase): SOLI23_02805. Alternatively: 2 Reduced ferredoxin + Acetyl-CoA + CO2 + 2 H+ <=> 2 Oxidized ferredoxin + Pyruvate + CoA (R01196, EC 1.2.7.11). Catalysed by 2-oxoglutarate/2-oxoacid ferredoxin oxidoreductase subunit alpha: SOLI23_04105; 2-oxoglutarate/2-oxoacid ferredoxin oxidoreductase subunit beta: SOLI23_04110.
4. Enzyme N6-(dihydrolipoyl)lysine <=> Enzyme N6-(lipoyl)lysine. Enzyme N6-(dihydrolipoyl)lysine + NAD+ <=> Enzyme N6-(lipoyl)lysine + NADH + H+ (R07618, EC 1.8.1.4). Catalysed by dihydrolipoyl dehydrogenase: SOLI23_02810, SOLI23_05145, SOLI23_10215.

## Further reactions
* Oxaloacetate <=> (S)-Malate. (S)-Malate + NAD+ <=> Oxaloacetate + NADH + H+ (R00342, EC 1.1.1.37). Catalysed by malate dehydrogenase: SOLI23_12340.
* Phosphoenolpyruvate => Pyruvate. ATP + Pyruvate <=> ADP + Phosphoenolpyruvate (R00200, EC 2.7.1.40). Catalysed by pyruvate kinase: SOLI23_12365.
* Pyruvate => Acetyl phosphate. Pyruvate + Orthophosphate + Oxygen <=> Acetyl phosphate + Hydrogen peroxide + CO2 (R00207, EC 1.2.3.3). Catalysed by pyruvate oxidase: SOLI23_09920.
* Acetate <=> Acetyl-CoA. ATP + Acetate + CoA <=> ADP + Acetyl-CoA + Orthophosphate (R00229, EC 6.2.1.13). Catalysed by acetate---CoA ligase (ADP-forming): SOLI23_10045.
* Acetate <=> Acetyl adenylate. ATP + Acetate <=> Diphosphate + Acetyl adenylate (R00316, EC 6.2.1.1). Catalysed by acetyl-CoA synthetase: SOLI23_12455, SOLI23_12540.
* Acetyl adenylate <=> Acetyl-CoA. Acetyl adenylate + CoA <=> AMP + Acetyl-CoA (R00236, EC 6.2.1.1). Catalysed by acetyl-CoA synthetase: SOLI23_12455, SOLI23_12540.
* Acetyl-CoA => Acetoacetyl-CoA. 2 Acetyl-CoA <=> CoA + Acetoacetyl-CoA (R00238, EC 2.3.1.9). Catalysed by acetyl-CoA C-acetyltransferase: SOLI23_01395, SOLI23_04575, SOLI23_05460, SOLI23_09585, SOLI23_13785.
* Acetyl-CoA => (S)-Malate. (S)-Malate + CoA <=> Acetyl-CoA + H2O + Glyoxylate (R00472, EC 2.3.3.9). Catalysed by malate synthase: SOLI23_17745.
* (S)-Malate <=> Pyruvate. (S)-Malate + NAD+ <=> Pyruvate + CO2 + NADH + H+ (R00214, EC 1.1.1.38). Catalysed by malate dehydrogenase (oxaloacetate-decarboxylating): SOLI23_05365.
* Pyruvate => Oxaloacetate. ATP + Pyruvate + HCO3- <=> ADP + Orthophosphate + Oxaloacetate (R00344, EC 6.4.1.1). Catalysed by pyruvate carboxylase: SOLI23_02900.
* Acetate <=> Acetyl-CoA. Succinyl-CoA + Acetate <=> Acetyl-CoA + Succinate (R10343, EC 2.8.3.18). Catalysed by succinyl-CoA:acetate CoA-transferase: SOLI23_07680, SOLI23_16820.
* Acetyl-CoA => Malonyl-CoA. ATP + Acetyl-CoA + HCO3- <=> ADP + Orthophosphate + Malonyl-CoA (R00742, EC 6.4.1.2). Catalysed by acetyl-CoA carboxylase, biotin carboxylase subunit: SOLI23_10365; acetyl-CoA carboxylase carboxyl transferase subunit alpha: SOLI23_12375; acetyl-CoA carboxylase carboxyl transferase subunit beta: SOLI23_12380; acetyl-CoA carboxylase biotin carboxyl carrier protein: SOLI23_03025, SOLI23_10370.
* Acetyl-CoA => alpha-Isopropylmalate. alpha-Isopropylmalate + CoA <=> Acetyl-CoA + 3-Methyl-2-oxobutanoic acid + H2O (R01213, EC 2.3.3.13). Catalysed by 2-isopropylmalate synthase: SOLI23_07465, SOLI23_08490.
* (R)-Lactate => Pyruvate. (R)-Lactate + 2 Ferricytochrome c <=> Pyruvate + 2 Ferrocytochrome c + 2 H+ (R00197, EC 1.1.2.4). Catalysed by D-lactate dehydrogenase (cytochrome): SOLI23_08080.
* Oxaloacetate <=> Phosphoenolpyruvate. ATP + Oxaloacetate <=> ADP + Phosphoenolpyruvate + CO2 (R00341, EC 4.1.1.49). Catalysed by phosphoenolpyruvate carboxykinase (ATP): SOLI23_12745.
* Phosphoenolpyruvate => Pyruvate. Nucleoside triphosphate + Pyruvate <=> NDP + Phosphoenolpyruvate (R02320, EC 2.7.1.40). Catalysed by pyruvate kinase: SOLI23_12365.
* (S)-Malate <=> Fumarate. (S)-Malate <=> Fumarate + H2O (R01082, EC 4.2.1.2). Catalysed by fumarate hydratase, class I: SOLI23_15610; fumarate hydratase, class II: SOLI23_00155.
* (S)-Malate <=> Oxaloacetate. (S)-Malate + FAD <=> Oxaloacetate + FADH2 (R01257, EC 1.1.5.4). Catalysed by malate dehydrogenase (quinone): SOLI23_17990.
* Acetaldehyde <=> Acetyl-CoA. Acetaldehyde + CoA + NAD+ <=> Acetyl-CoA + NADH + H+ (R00228, EC 1.2.1.10). Catalysed by acetaldehyde/propanal dehydrogenase: SOLI23_18500, SOLI23_19600.
* Acetaldehyde <=> Acetate. Acetaldehyde + NAD+ + H2O <=> Acetate + NADH + H+ (R00710, EC 1.2.1.3). Catalysed by aldehyde dehydrogenase (NAD+): SOLI23_02560, SOLI23_06025, SOLI23_09390, SOLI23_10005.
* Acetaldehyde <=> Acetate. Acetaldehyde + NADP+ + H2O <=> Acetate + NADPH + H+ (R00711, EC 1.2.1.-). Catalysed by aldehyde dehydrogenase: SOLI23_00850, SOLI23_17935.
* Ethanol <=> Acetaldehyde. Ethanol + NAD+ <=> Acetaldehyde + NADH + H+ (R00754, EC 1.1.1.1). Catalysed by S-(hydroxymethyl)glutathione dehydrogenase / alcohol dehydrogenase: SOLI23_07300, SOLI23_18015; alcohol dehydrogenase, propanol-preferring: SOLI23_09385, SOLI23_16020.
* (R)-S-Lactoylglutathione => (R)-Lactate. (R)-S-Lactoylglutathione + H2O <=> Glutathione + (R)-Lactate (R01736, EC 3.1.2.6). Catalysed by hydroxyacylglutathione hydrolase: SOLI23_10645.
* Methylglyoxal <=> (S)-Lactaldehyde. (S)-Lactaldehyde + NADP+ <=> Methylglyoxal + NADPH + H+ (R02260, EC 1.1.1.283). Catalysed by methylglyoxal/glyoxal reductase: SOLI23_08785, SOLI23_15320, SOLI23_19260.
* (R)-S-Lactoylglutathione <=> Methylglyoxal. (R)-S-Lactoylglutathione <=> Glutathione + Methylglyoxal (R02530, EC 4.4.1.5). Catalysed by lactoylglutathione lyase: SOLI23_12085.

## Other genes on the map
* SOLI23_02305: hypothetical protein [K29029; EC 5.3.2.2]

## Modules complete in this genome
* Pyruvate oxidation, pyruvate => acetyl-CoA (M00307)
